# Oxidative phosphorylation - Cereibacter sphaeroides ATCC 17025
KEGG pathway rsq00190
Organism: Cereibacter sphaeroides ATCC 17025 (Prokaryotes > Bacteria > Alphaproteobacteria > Cereibacter)
The steps and any description are KEGG's general ones. This genome's genes are matched to them by orthology.
Class: Metabolism > Energy metabolism

## Reactions
* Succinate + Quinone => Fumarate + Hydroquinone. Quinone + Succinate <=> Hydroquinone + Fumarate (R02164, EC 1.3.5.1). Catalysed by succinate dehydrogenase flavoprotein subunit: Rsph17025_0088; succinate dehydrogenase iron-sulfur subunit: Rsph17025_0091; succinate dehydrogenase cytochrome b subunit: Rsph17025_0086; succinate dehydrogenase membrane anchor subunit: Rsph17025_0087.
* Ubiquinone + NADH + H+ => Ubiquinol + NAD+. Ubiquinone + NADH + H+ + 4 H+ <=> Ubiquinol + NAD+ + 4 H+ (R11945, EC 7.1.1.2). Catalysed by NADH-quinone oxidoreductase subunit A: Rsph17025_1689, Rsph17025_2007; NADH-quinone oxidoreductase subunit B: Rsph17025_2006, Rsph17025_1690; NADH-quinone oxidoreductase subunit C: Rsph17025_2005; NADH-quinone oxidoreductase subunit D: Rsph17025_2004; NADH-quinone oxidoreductase subunit E: Rsph17025_2003, Rsph17025_1692; NADH-quinone oxidoreductase subunit F: Rsph17025_2001, Rsph17025_1693; NADH-quinone oxidoreductase subunit G: Rsph17025_2000, Rsph17025_1694; NADH-quinone oxidoreductase subunit H: Rsph17025_1998, Rsph17025_1695; NADH-quinone oxidoreductase subunit I: Rsph17025_1696, Rsph17025_1997; NADH-quinone oxidoreductase subunit J: Rsph17025_1995, Rsph17025_1697; NADH-quinone oxidoreductase subunit K: Rsph17025_1994, Rsph17025_1698; NADH-quinone oxidoreductase subunit L: Rsph17025_1993, Rsph17025_1699; NADH-quinone oxidoreductase subunit M: Rsph17025_1700, Rsph17025_1992; NADH-quinone oxidoreductase subunit N: Rsph17025_1991, Rsph17025_1701; NADH-quinone oxidoreductase subunit C/D: Rsph17025_1691.

## Other genes on the map
* Rsph17025_3344: hypothetical protein [K03885; EC 1.6.5.9]
* Rsph17025_2803: ubiquinol-cytochrome c reductase, iron-sulfur subunit [K00411; EC 7.1.1.8]
* Rsph17025_2802: Cytochrome b/b6, N-terminal domain [K00412]
* Rsph17025_2801: cytochrome c1 [K00413]
* Rsph17025_0615: protoheme IX farnesyltransferase [K02257; EC 2.5.1.141]
* Rsph17025_0618: cytochrome c oxidase, subunit III [K02276; EC 7.1.1.9]
* Rsph17025_0664: Cytochrome-c oxidase [K02274; EC 7.1.1.9]
* Rsph17025_3669: RNA polymerase, sigma-24 subunit, ECF subfamily [K15408; EC 7.1.1.9]
* Rsph17025_1704: cytochrome c, monohaem [K15408; EC 7.1.1.9]
* Rsph17025_1705: cytochrome c, monohaem [K02275; EC 7.1.1.9]
* Rsph17025_0614: Cytochrome-c oxidase [K02275; EC 7.1.1.9]
* Rsph17025_3668: Cytochrome-c oxidase [K02275; EC 7.1.1.9]
* Rsph17025_0617: cytochrome c oxidase assembly protein CtaG/Cox11 [K02258]
* Rsph17025_3812: Carboxypeptidase Taq [K02259; EC 1.17.99.9]
* Rsph17025_0534: cytochrome c oxidase, cbb3-type, subunit I [K00404; EC 7.1.1.9]
* Rsph17025_0535: cytochrome c oxidase, cbb3-type, subunit II [K00405]
* Rsph17025_0536: Cbb3-type cytochrome oxidase component [K00407]
* Rsph17025_0537: cytochrome c oxidase, cbb3-type, subunit III [K00406]
* Rsph17025_3858: hypothetical protein [K00425; EC 7.1.1.7]
* Rsph17025_3857: hypothetical protein [K00426; EC 7.1.1.7]
* Rsph17025_0525: cytochrome c, class I [K08738]
* Rsph17025_1946: cytochrome c, class I [K08738]
* Rsph17025_0998: cytochrome c, class I [K08738]
* Rsph17025_2203: ATP synthase F1, alpha subunit [K02111; EC 7.1.2.2, 7.2.2.1]
* Rsph17025_2201: ATP synthase F1, beta subunit [K02112; EC 7.1.2.2, 7.2.2.1]
* Rsph17025_2202: ATP synthase F1, gamma subunit [K02115]
* Rsph17025_2204: ATP synthase F1, delta subunit [K02113]
* Rsph17025_2200: ATP synthase F1, epsilon subunit [K02114]
* Rsph17025_0190: ATP synthase F0, A subunit [K02108]
* Rsph17025_0192: H+-transporting two-sector ATPase, B/B' subunit [K02109]
* Rsph17025_0193: H+-transporting two-sector ATPase, B/B' subunit [K02109]
* Rsph17025_0191: H+-transporting two-sector ATPase, C subunit [K02110]
* Rsph17025_2193: Inorganic diphosphatase [K15986; EC 3.6.1.1]
* Rsph17025_0398: Polyphosphate kinase [K00937; EC 2.7.4.1]
* Rsph17025_2168: protein of unknown function DUF344 [K22468; EC 2.7.4.34]
* Rsph17025_0409: protein of unknown function DUF344 [K22468; EC 2.7.4.34]

## Modules complete in this genome
* Cytochrome c oxidase, cbb3-type (M00156)
* NADH:quinone oxidoreductase, prokaryotes (M00144)
* Succinate dehydrogenase, prokaryotes (M00149)
* Cytochrome bc1 complex respiratory unit (M00151)
* Cytochrome c oxidase, prokaryotes (M00155)
* F-type ATPase, prokaryotes and chloroplasts (M00157)
